PHAs Metabolism in an organism or community that the file does not name
Subsystem of NP_bin_45_pep (JianfengLiu1/Biohydrogen_GEMs_iMeta), a genome-scale metabolic model of an organism or community that the file does not name. It holds 58 reactions and 3 genes.
The model file names no subsystems; reactions are grouped by the subsystem or pathway that their identifiers have in BiGG, VMH, KEGG or MetaCyc, so a group may be only a fragment of its pathway.

1. R 3 Hydroxyacid Acyl CoA Synthetase  C40 (ACSPHAC40)
   ATP + (R)-3-Hydroxybutanoate + CoA → (R)-3-Hydroxybutyryl-CoA + AMP + Diphosphate  (cytosol)
   Genes: NP_bin_45_GM000256

2. R 3 Hydroxyacid Acyl CoA Synthetase  C100 (ACSPHAC100)
   3 hydroxydecanoic acid + ATP + CoA → (R)-Hydroxydecanoyl-CoA + AMP + Diphosphate  (cytosol)
   Genes: NP_bin_45_GM000256

3. 3 hydroxyacyl Coa dehydratase   3R  3 hydroxydecanoyl CoA (RECOAH4)
   (R)-Hydroxydecanoyl-CoA ⇌ Trans-Dec-2-enoyl-CoA + H2O  (cytosol)
   Genes: NP_bin_45_GM001382

4. R hydroxy acyl CoA thioesterase  C100 (RHACOAE100)
   (R)-Hydroxydecanoyl-CoA + H2O → 3 hydroxydecanoic acid + CoA + H+  (cytosol)
   Genes: NP_bin_45_GM000883

5. R 3 Hydroxyacid Acyl CoA Synthetase  C101 (ACSPHAC101)
   3 Hydroxy 4Z decenic acid + ATP + CoA → 3 Hydroxy 4Z decenoyl CoA + AMP + Diphosphate  (cytosol)
   Genes: NP_bin_45_GM000256

6. 3 hydroxyacyl Coa dehydratase   R  3 hydroxy  4Z  decenyl CoA (RECOAH26)
   3 Hydroxy 4Z decenoyl CoA ⇌ 2 trans 4 cis decadienoyl CoA + H2O  (cytosol)
   Genes: NP_bin_45_GM001382

7. R hydroxy phenyl acyl CoA thioesterase  C101 (RHACOAEP101)
   3 Hydroxy 4Z decenoyl CoA + H2O → 3 Hydroxy 4Z decenic acid + CoA + H+  (cytosol)
   Genes: NP_bin_45_GM000883

8. R 3 Hydroxyacid Acyl CoA Synthetase  C120 (ACSPHAC120)
   3 Hydroxydodecanoic acid + ATP + CoA → (R)-3-Hydroxydodecanoyl-CoA + AMP + Diphosphate  (cytosol)
   Genes: NP_bin_45_GM000256

9. 3 hydroxyacyl Coa dehydratase   3R  3 hydroxydodecanoyl CoA (RECOAH5)
   (R)-3-Hydroxydodecanoyl-CoA ⇌ Trans-Dodec-2-enoyl-CoA + H2O  (cytosol)
   Genes: NP_bin_45_GM001382

10. R hydroxy acyl CoA thioesterase  C120 (RHACOAE120)
   (R)-3-Hydroxydodecanoyl-CoA + H2O → 3 Hydroxydodecanoic acid + CoA + H+  (cytosol)
   Genes: NP_bin_45_GM000883

11. R 3 Hydroxyacid Acyl CoA Synthetase  C121 (ACSPHAC121)
   3 Hydroxydodecanoic 5 en acid + ATP + CoA → (R)-Hydroxydodecanoyl-5-en-CoA + AMP + Diphosphate  (cytosol)
   Genes: NP_bin_45_GM000256

12. R hydroxy acyl CoA thioesterase  C121 (RHACOAE121)
   (R)-Hydroxydodecanoyl-5-en-CoA + H2O → 3 Hydroxydodecanoic 5 en acid + CoA + H+  (cytosol)
   Genes: NP_bin_45_GM000883

13. R 3 Hydroxyacid Acyl CoA Synthetase  C121d6 (ACSPHAC121d6)
   3 Hydroxydodecanoic 6 en acid + ATP + CoA → 3 hydroxy 6Z dodedecenyl CoA + AMP + Diphosphate  (cytosol)
   Genes: NP_bin_45_GM000256

14. R hydroxy acyl CoA thioesterase  C121d6 (RHACOAE121d6)
   3 hydroxy 6Z dodedecenyl CoA + H2O → 3 Hydroxydodecanoic 6 en acid + CoA + H+  (cytosol)
   Genes: NP_bin_45_GM000883

15. R 3 Hydroxyacid Acyl CoA Synthetase  C140 (ACSPHAC140)
   3 Hydroxytetradecanoic acid + ATP + CoA → (R)-3-hydroxytetradecanoyl-coa + AMP + Diphosphate  (cytosol)
   Genes: NP_bin_45_GM000256

16. 3 hydroxyacyl Coa dehydratase   3R  3 hydroxytetradecanoyl CoA (RECOAH6)
   (R)-3-hydroxytetradecanoyl-coa ⇌ H2O + Trans-Tetradec-2-enoyl-CoA  (cytosol)
   Genes: NP_bin_45_GM001382

17. R hydroxy acyl CoA thioesterase  C140 (RHACOAE140)
   (R)-3-hydroxytetradecanoyl-coa + H2O → 3 Hydroxytetradecanoic acid + CoA + H+  (cytosol)
   Genes: NP_bin_45_GM000883

18. R 3 Hydroxyacid Acyl CoA Synthetase  C141 (ACSPHAC141)
   3 hydroxy cis myristol 7 en + ATP + CoA → (R)-3-hydroxy-cis-myristol-7-eoyl-CoA + AMP + Diphosphate  (cytosol)
   Genes: NP_bin_45_GM000256

19. R hydroxy acyl CoA thioesterase  C141 (RHACOAE141)
   (R)-3-hydroxy-cis-myristol-7-eoyl-CoA + H2O → 3 hydroxy cis myristol 7 en + CoA + H+  (cytosol)
   Genes: NP_bin_45_GM000883

20. R 3 Hydroxyacid Acyl CoA Synthetase  C141 (ACSPHAC141d5)
   3 hydroxy 5Z tetradecenic acid + ATP + CoA → 3 hydroxy 5Z tetradecenyl CoA + AMP + Diphosphate  (cytosol)
   Genes: NP_bin_45_GM000256

21. R hydroxy acyl CoA thioesterase  C141 (RHACOAE141d5)
   3 hydroxy 5Z tetradecenyl CoA + H2O → 3 hydroxy 5Z tetradecenic acid + CoA + H+  (cytosol)
   Genes: NP_bin_45_GM000883

22. R 3 Hydroxyacid Acyl CoA Synthetase  C142 (ACSPHAC142)
   3 hydroxy 5Z 8Z tetradecedienic acid + ATP + CoA → 3 hydroxy 5Z 8Z tetradecedienyl CoA + AMP + Diphosphate  (cytosol)
   Genes: NP_bin_45_GM000256

23. R hydroxy acyl CoA thioesterase  C142 (RHACOAE142)
   3 hydroxy 5Z 8Z tetradecedienyl CoA + H2O → 3 hydroxy 5Z 8Z tetradecedienic acid + CoA + H+  (cytosol)
   Genes: NP_bin_45_GM000883

24. R 3 Hydroxyacid Acyl CoA Synthetase  C160 (ACSPHAC160)
   3 Hydroxyhexadecanoic acid + ATP + CoA → 3 Hydroxyhexadecanoyl CoA + AMP + Diphosphate  (cytosol)
   Genes: NP_bin_45_GM000256

25. 3 hydroxyacyl Coa dehydratase   3R  3 hydroxyhexadecanoyl CoA (RECOAH7)
   3 Hydroxyhexadecanoyl CoA ⇌ H2O + Trans-Hexadec-2-enoyl-CoA  (cytosol)
   Genes: NP_bin_45_GM001382

26. R hydroxy acyl CoA thioesterase  C160 (RHACOAE160)
   3 Hydroxyhexadecanoyl CoA + H2O → 3 Hydroxyhexadecanoic acid + CoA + H+  (cytosol)
   Genes: NP_bin_45_GM000883

27. R 3 Hydroxyacid Acyl CoA Synthetase  C50 (ACSPHAC50)
   3 Hydroxypentanoic acid + ATP + CoA → 3 Hydroxpypentoyl CoA + AMP + Diphosphate  (cytosol)
   Genes: NP_bin_45_GM000256

28. 3 hydroxyacyl Coa dehydratase   3R  3 hydroxypentanoyl CoA (RECOAH8)
   3 Hydroxpypentoyl CoA ⇌ H2O + Pent-2-enoyl-CoA  (cytosol)
   Genes: NP_bin_45_GM001382

29. R hydroxy acyl CoA thioesterase  C50 (RHACOAE50)
   3 Hydroxpypentoyl CoA + H2O → 3 Hydroxypentanoic acid + CoA + H+  (cytosol)
   Genes: NP_bin_45_GM000883

30. R 3 Hydroxyacid Acyl CoA Synthetase  C60 (ACSPHAC60)
   3 hydroxyhexanoic acid + ATP + CoA → (R)-Hydroxyhexanoyl-CoA + AMP + Diphosphate  (cytosol)
   Genes: NP_bin_45_GM000256

31. 3 hydroxyacyl Coa dehydratase   3R  3 hydroxyhexanoyl CoA (RECOAH2)
   (R)-Hydroxyhexanoyl-CoA ⇌ H2O + Trans-Hex-2-enoyl-CoA  (cytosol)
   Genes: NP_bin_45_GM001382

32. R hydroxy acyl CoA thioesterase  C60 (RHACOAE60)
   (R)-Hydroxyhexanoyl-CoA + H2O → 3 hydroxyhexanoic acid + CoA + H+  (cytosol)
   Genes: NP_bin_45_GM000883

33. R 3 Hydroxyacid Acyl CoA Synthetase  C70 (ACSPHAC70)
   3 hydroxyheptanoic acid + ATP + CoA → 3 Hydroxyheptanoyl CoA + AMP + Diphosphate  (cytosol)
   Genes: NP_bin_45_GM000256

34. R hydroxy acyl CoA thioesterase  C70 (RHACOAE70)
   3 Hydroxyheptanoyl CoA + H2O → 3 hydroxyheptanoic acid + CoA + H+  (cytosol)
   Genes: NP_bin_45_GM000883

35. R 3 Hydroxyacid Acyl CoA Synthetase  C80 (ACSPHAC80)
   3 hydroxyoctanoic acid + ATP + CoA → (R)-Hydroxyoctanoyl-CoA + AMP + Diphosphate  (cytosol)
   Genes: NP_bin_45_GM000256

36. 3 hydroxyacyl Coa dehydratase   3R  3 hydroxyoctanoyl CoA (RECOAH3)
   (R)-Hydroxyoctanoyl-CoA ⇌ H2O + Trans-Oct-2-enoyl-CoA  (cytosol)
   Genes: NP_bin_45_GM001382

37. R hydroxy acyl CoA thioesterase  C80 (RHACOAE80)
   (R)-Hydroxyoctanoyl-CoA + H2O → 3 hydroxyoctanoic acid + CoA + H+  (cytosol)
   Genes: NP_bin_45_GM000883

38. R 3 Hydroxyacid Acyl CoA Synthetase  C90 (ACSPHAC90)
   3 hydroxynonanoic acid + ATP + CoA → 3 Hydroxynonanoyl CoA + AMP + Diphosphate  (cytosol)
   Genes: NP_bin_45_GM000256

39. R hydroxy acyl CoA thioesterase  C90 (RHACOAE90)
   3 Hydroxynonanoyl CoA + H2O → 3 hydroxynonanoic acid + CoA + H+  (cytosol)
   Genes: NP_bin_45_GM000883

40. R 3 Hydroxyacid Acyl CoA Synthetase  Phenyl C100 (ACSPHACP100)
   3 Hydroxy 10 phenyldecanoic acid + ATP + CoA → 3 Hydroxyphenyldecanoyl CoA + AMP + Diphosphate  (cytosol)
   Genes: NP_bin_45_GM000256

41. R hydroxy phenyl acyl CoA thioesterase  Phenyl C100 (RHACOAEP100)
   3 Hydroxyphenyldecanoyl CoA + H2O → 3 Hydroxy 10 phenyldecanoic acid + CoA + H+  (cytosol)
   Genes: NP_bin_45_GM000883

42. R 3 Hydroxyacid Acyl CoA Synthetase  Phenyl C40 (ACSPHACP40)
   3 Hydroxyphenylbutanoic acid + ATP + CoA → 3 Hydroxyphenylbutanoyl CoA + AMP + Diphosphate  (cytosol)
   Genes: NP_bin_45_GM000256

43. R hydroxy phenyl acyl CoA thioesterase  Phenyl C40 (RHACOAEP40)
   3 Hydroxyphenylbutanoyl CoA + H2O → 3 Hydroxyphenylbutanoic acid + CoA + H+  (cytosol)
   Genes: NP_bin_45_GM000883

44. R 3 Hydroxyacid Acyl CoA Synthetase  Phenyl C50 (ACSPHACP50)
   3 Hydroxy 5 phenylpentanoic acic + ATP + CoA → 3 Hydroxyphenylpentanoyl CoA + AMP + Diphosphate  (cytosol)
   Genes: NP_bin_45_GM000256

45. R hydroxy phenyl acyl CoA thioesterase  Phenyl C50 (RHACOAEP50)
   3 Hydroxyphenylpentanoyl CoA + H2O → 3 Hydroxy 5 phenylpentanoic acic + CoA + H+  (cytosol)
   Genes: NP_bin_45_GM000883

46. R 3 Hydroxyacid Acyl CoA Synthetase  Phenyl C60 (ACSPHACP60)
   3 Hydroxy 6 phenylhexanoic acid + ATP + CoA → 3 Hydroxyphenylhexanoyl CoA + AMP + Diphosphate  (cytosol)
   Genes: NP_bin_45_GM000256

47. R hydroxy phenyl acyl CoA thioesterase  Phenyl C60 (RHACOAEP60)
   3 Hydroxyphenylhexanoyl CoA + H2O → 3 Hydroxy 6 phenylhexanoic acid + CoA + H+  (cytosol)
   Genes: NP_bin_45_GM000883

48. R 3 Hydroxyacid Acyl CoA Synthetase  Phenyl C70 (ACSPHACP70)
   3 Hydroxy 7 phenylheptanoic acid + ATP + CoA → 3 Hydroxyphenylheptanoyl CoA + AMP + Diphosphate  (cytosol)
   Genes: NP_bin_45_GM000256

49. R hydroxy phenyl acyl CoA thioesterase  Phenyl C70 (RHACOAEP70)
   3 Hydroxyphenylheptanoyl CoA + H2O → 3 Hydroxy 7 phenylheptanoic acid + CoA + H+  (cytosol)
   Genes: NP_bin_45_GM000883

50. R 3 Hydroxyacid Acyl CoA Synthetase  Phenyl C80 (ACSPHACP80)
   3 Hydroxy 8 phenyloctanoic acid + ATP + CoA → 3 Hydroxyphenyloctanoyl CoA + AMP + Diphosphate  (cytosol)
   Genes: NP_bin_45_GM000256

51. R hydroxy phenyl acyl CoA thioesterase  Phenyl C80 (RHACOAEP80)
   3 Hydroxyphenyloctanoyl CoA + H2O → 3 Hydroxy 8 phenyloctanoic acid + CoA + H+  (cytosol)
   Genes: NP_bin_45_GM000883

52. R 3 Hydroxyacid Acyl CoA Synthetase  Phenyl C90 (ACSPHACP90)
   3 Hydroxy 9 phenylnonanoic acid + ATP + CoA → 3 Hydroxyphenylnonanoyl CoA + AMP + Diphosphate  (cytosol)
   Genes: NP_bin_45_GM000256

53. R hydroxy phenyl acyl CoA thioesterase  Phenyl C90 (RHACOAEP90)
   3 Hydroxyphenylnonanoyl CoA + H2O → 3 Hydroxy 9 phenylnonanoic acid + CoA + H+  (cytosol)
   Genes: NP_bin_45_GM000883

54. R 3 Hydroxyacid Acyl CoA Synthetase  Acetylthio C40 (ACSPHACT40)
   3 Hydroxy 4 acetylthiobutanoic acid + ATP + CoA → 3 Hydroxy 4 acetylthiobutanyl CoA + AMP + Diphosphate  (cytosol)
   Genes: NP_bin_45_GM000256

55. 3 hydroxyacyl Coa dehydratase   3R  3 hydroxy 4 acetylthiobutanoyl CoA (RECOAH20)
   3 Hydroxy 4 acetylthiobutanyl CoA ⇌ 4 acetylthiobut 2 enoyl CoA + H2O  (cytosol)
   Genes: NP_bin_45_GM001382

56. R hydroxy acetylthio acyl CoA thioesterase  Acetylthio C40 (RHACOAET40)
   3 Hydroxy 4 acetylthiobutanyl CoA + H2O → 3 Hydroxy 4 acetylthiobutanoic acid + CoA + H+  (cytosol)
   Genes: NP_bin_45_GM000883

57. R 3 Hydroxyacid Acyl CoA Synthetase  Acetylthio C60 (ACSPHACT60)
   3 Hydroxy 6acetylthiohexanoic acid + ATP + CoA → 3 Hydroxy 6 acetylthiohexanoyl CoA + AMP + Diphosphate  (cytosol)
   Genes: NP_bin_45_GM000256

58. R hydroxy acetylthio acyl CoA thioesterase  Acetylthio C60 (RHACOAET60)
   3 Hydroxy 6 acetylthiohexanoyl CoA + H2O → 3 Hydroxy 6acetylthiohexanoic acid + CoA + H+  (cytosol)
   Genes: NP_bin_45_GM000883

Genes: NP_bin_45_GM000256, NP_bin_45_GM001382, NP_bin_45_GM000883